Histidine metabolism in Buchnera aphidicola str. G002 (Myzus persicae)
Subsystem of KBase model GCF_000521565.1, a genome-scale metabolic model of Buchnera aphidicola str. G002 (Myzus persicae). It holds 10 reactions and 8 genes.
The model file names no subsystems; reactions are grouped by the subsystem or pathway that their identifiers have in BiGG, VMH, KEGG or MetaCyc, so a group may be only a fragment of its pathway.

- 2-Oxoglutarate + L-histidinol-phosphate <=> L-Glutamate + imidazole acetol-phosphate in the cytosol. 5-Amino-2-oxopentanoate:2-oxoglutarate aminotransferase (EC 2.6.1.9), encoded by BUMPG002_RS00505.
- ATP + PRPP => PPi + H+ + Phosphoribosyl-ATP in the cytosol. 1-(5-phospho-D-ribosyl)-ATP:diphosphate phospho-alpha-D-ribosyl-transferase (EC 2.4.2.17), encoded by BUMPG002_RS00495.
- H2O + Phosphoribosyl-ATP => PPi + 2 H+ + Phosphoribosyl-AMP in the cytosol. Phosphoribosyl-ATP pyrophosphohydrolase (EC 3.6.1.31), encoded by BUMPG002_RS00530.
- H2O + Phosphoribosyl-AMP <=> phosphoribosylformiminoaicar-phosphate in the cytosol. 1-(5-phospho-D-ribosyl)-AMP 1,6-hydrolase (EC 3.5.4.19), encoded by BUMPG002_RS00530.
- H+ + phosphoribosylformiminoaicar-phosphate <=> phosphoribulosylformimino-AICAR-phosphate in the cytosol. N-(5'-Phospho-D-ribosylformimino)-5-amino-1- (5''-phospho-D-ribosyl)-4-imidazolecarboxamide ketol-isomerase (EC 5.3.1.16), encoded by BUMPG002_RS00520.
- L-Glutamine + phosphoribulosylformimino-AICAR-phosphate => L-Glutamate + 2 H+ + D-erythro-imidazol-glycerol-phosphate + AICAR in the cytosol. Imidazole-glycerol-3-phosphate synthase (EC 2.4.2.-, 4.1.3.-, 4.3.2.10), encoded by BUMPG002_RS00515 and BUMPG002_RS00525.
- D-erythro-imidazol-glycerol-phosphate => H2O + imidazole acetol-phosphate in the cytosol. D-erythro-1-(Imidazol-4-yl)glycerol 3-phosphate hydro-lyase (EC 4.2.1.19), encoded by BUMPG002_RS00510.
- H2O + L-histidinol-phosphate => Phosphate + L-Histidinol in the cytosol. L-Histidinol-phosphate phosphohydrolase (EC 3.1.3.15), encoded by BUMPG002_RS00510.
- NAD + L-Histidinol <=> NADH + H+ + L-Histidinal in the cytosol. L-Histidinol:NAD+ oxidoreductase (EC 1.1.1.23), encoded by BUMPG002_RS00500.
- H2O + NAD + L-Histidinal => NADH + 2 H+ + L-Histidine in the cytosol. L-Histidinal:NAD+ oxidoreductase (EC 1.1.1.23), encoded by BUMPG002_RS00500.